blankName (saracardoso/Metabolic_Models): Thiamine metabolism
Organism: Homo sapiens
6 reactions and 3 genes.

1. MAR08744
   H2O + thiamin-PP → H+ + Pi + thiamin-P  (mitochondria)
   Genes: NTPCR

2. MAR04204, EC 2.7.6.2
   ATP + thiamin → AMP + H+ + thiamin-PP  (cytosol)
   Genes: TPK1

3. MAR04206, EC 2.7.6.2
   ATP + thiamin-PP → ADP + thiamin-PPP  (cytosol)
   Genes: TPK1

4. MAR04207, EC 3.6.1.28
   H2O + thiamin-PPP → H+ + Pi + thiamin-PP  (cytosol)
   Genes: THTPA

5. MAR04208, EC 3.6.1.15
   H2O + thiamin-PP → H+ + Pi + thiamin-P  (cytosol)
   Genes: NTPCR

6. MAR08748
   H2O + thiamin-P → Pi + thiamin  (cytosol) Closed in the default model.